Glyoxylate and dicarboxylate metabolism - Stenotrophomonas maltophilia D457
KEGG pathway smz00630
Organism: Stenotrophomonas maltophilia D457 (Prokaryotes > Bacteria > other Gammaproteobacteria > Stenotrophomonas)
Derived from the reference map by orthology, which does not show that the pathway is active here.
Class: Metabolism > Carbohydrate metabolism

## Glyoxylate cycle (module M00012, complete in this genome)
(1) Acetyl-CoA + Oxaloacetate <=> Citrate. Citrate + CoA <=> Acetyl-CoA + H2O + Oxaloacetate (R00351, EC 2.3.3.1, 2.3.3.5). Catalysed by citrate synthase: gltA (SMD_3438); 2-methylcitrate synthase: prpC (SMD_3181).
(2) Citrate <=> cis-Aconitate. Citrate <=> cis-Aconitate + H2O (R01325, EC 4.2.1.3). Catalysed by aconitate hydratase: acn (SMD_2022); aconitate hydratase 2 / 2-methylisocitrate dehydratase: acnB (SMD_2025).
(3) cis-Aconitate <=> Isocitrate. Isocitrate <=> cis-Aconitate + H2O (R01900, EC 4.2.1.3). Catalysed by aconitate hydratase: acn; aconitate hydratase 2 / 2-methylisocitrate dehydratase: acnB.
(4) Isocitrate => Glyoxylate. Isocitrate <=> Succinate + Glyoxylate (R00479, EC 4.1.3.1). Catalysed by isocitrate/methylisocitrate lyase: aceA (SMD_0200).
(5) Acetyl-CoA + Glyoxylate <=> (S)-Malate. (S)-Malate + CoA <=> Acetyl-CoA + H2O + Glyoxylate (R00472, EC 2.3.3.9). Catalysed by malate synthase: mls (SMD_0199).
(6) (S)-Malate <=> Oxaloacetate. (S)-Malate + NAD+ <=> Oxaloacetate + NADH + H+ (R00342, EC 1.1.1.37). Catalysed by malate dehydrogenase: mdh (SMD_0819).

## Further reactions
* Acetyl-CoA => Acetoacetyl-CoA. 2 Acetyl-CoA <=> CoA + Acetoacetyl-CoA (R00238, EC 2.3.1.9). Catalysed by acetyl-CoA C-acetyltransferase: SMD_0118, SMD_3106.
* Acetoacetyl-CoA => (R)-3-Hydroxybutanoyl-CoA. (R)-3-Hydroxybutanoyl-CoA + NADP+ <=> Acetoacetyl-CoA + NADPH + H+ (R01977, EC 1.1.1.36). Catalysed by acetoacetyl-CoA reductase: fabG3 (SMD_3551), phbB (SMD_2896).
* 2-Phosphoglycolate => Glycolate. 2-Phosphoglycolate + H2O <=> Glycolate + Orthophosphate (R01334, EC 3.1.3.18). Catalysed by phosphoglycolate phosphatase: gph (SMD_0499), gph2 (SMD_3402).
* Hydrogen peroxide => Oxygen. 2 Hydrogen peroxide <=> Oxygen + 2 H2O (R00009, EC 1.11.1.6). Catalysed by catalase: katA (SMD_0296), katA2 (SMD_1237), katE (SMD_3157).
* Glycine => L-Serine. 5,10-Methylenetetrahydrofolate + Glycine + H2O <=> Tetrahydrofolate + L-Serine (R00945, EC 2.1.2.1). Catalysed by glycine hydroxymethyltransferase: glyA (SMD_0607).
* Hydroxypyruvate => D-Glycerate. D-Glycerate + NAD+ <=> Hydroxypyruvate + NADH + H+ (R01388, EC 1.1.1.81). Catalysed by glyoxylate/hydroxypyruvate/2-ketogluconate reductase: SMD_3004.
* Hydroxypyruvate => D-Glycerate. D-Glycerate + NADP+ <=> Hydroxypyruvate + NADPH + H+ (R01392, EC 1.1.1.79, 1.1.1.81). Catalysed by glyoxylate/hydroxypyruvate/2-ketogluconate reductase: SMD_3004.
* D-Glycerate => 3-Phospho-D-glycerate. ATP + D-Glycerate <=> ADP + 3-Phospho-D-glycerate (R01514, EC 2.7.1.31). Catalysed by D-glycerate 3-kinase: SMD_3186.
* Glycine => Ammonia. Glycine + Tetrahydrofolate + NAD+ <=> 5,10-Methylenetetrahydrofolate + Ammonia + CO2 + NADH + H+ (R01221, EC 1.4.1.27). Catalysed by glycine cleavage system P protein (glycine dehydrogenase): gcvP (SMD_3153); dihydrolipoyl dehydrogenase: odhL (SMD_2776), lpdA (SMD_3708); glycine cleavage system T protein (aminomethyltransferase): gcvT (SMD_3225); glycine cleavage system H protein: gcvH (SMD_3224).
* Formate <=> CO2. Formate + NAD+ <=> H+ + CO2 + NADH (R00519, EC 1.17.1.9). Catalysed by formate dehydrogenase major subunit: fdnG (SMD_3446); formate dehydrogenase iron-sulfur subunit: fdnH (SMD_3447); formate dehydrogenase subunit gamma: fdnI (SMD_3448).
* Glycolate <=> Glyoxylate. Glycolate + NADP+ <=> Glyoxylate + NADPH + H+ (R00465, EC 1.1.1.79). Catalysed by glyoxylate/hydroxypyruvate/2-ketogluconate reductase: SMD_3004.
* L-Glutamate => L-Glutamine. ATP + L-Glutamate + Ammonia <=> ADP + Orthophosphate + L-Glutamine (R00253, EC 6.3.1.2). Catalysed by glutamine synthetase: glnA (SMD_0103), SMD_1410.
* Hydroxypyruvate <=> 2-Hydroxy-3-oxopropanoate (R01394, EC 5.3.1.22). Catalysed by hydroxypyruvate isomerase: gip (SMD_1109).
* Acetate => Acetyl-CoA. ATP + Acetate + CoA <=> AMP + Diphosphate + Acetyl-CoA (R00235, EC 6.2.1.1). Catalysed by acetyl-CoA synthetase: acsA (SMD_4155).
* 4-Hydroxy-2-oxoglutarate <=> Pyruvate + Glyoxylate (R00470, EC 4.1.3.42). Catalysed by 2-dehydro-3-deoxyphosphogluconate aldolase / (4S)-4-hydroxy-2-oxoglutarate aldolase: eda (SMD_0026), kgdA (SMD_1725).
* N-Formylderivatives => Formate. N-Formyl-L-glutamate + H2O <=> Formate + L-Glutamate (R00525, EC 3.5.1.68). Catalysed by N-formylglutamate deformylase: SMD_2692.
* N-Formylderivatives => Formate. 10-Formyltetrahydrofolate + H2O <=> Formate + Tetrahydrofolate (R00944, EC 3.5.1.10). Catalysed by formyltetrahydrofolate deformylase: purU (SMD_0222).

## Compounds on the reference map, across all species
Oxygen; CO2; Ammonia; Pyruvate; Acetyl-CoA; L-Glutamate; 2-Oxoglutarate; Hydrogen peroxide; Acetate; Oxaloacetate; Glycine; Succinate; Glyoxylate; Formate; L-Glutamine; L-Serine; Succinyl-CoA; Propanoyl-CoA; Glycerone phosphate; Butanoyl-CoA; (S)-Malate; Citrate; Glycolate; Hydroxypyruvate; 3-Phospho-D-glycerate; Oxalate; D-Glycerate; Glycolaldehyde; Isocitrate; Oxalyl-CoA; Acetoacetyl-CoA; cis-Aconitate; meso-Tartaric acid; 2-Phospho-D-glycerate; (S)-Methylmalonyl-CoA; Formyl-CoA; Crotonoyl-CoA; Pentanoyl-CoA; (R,R)-Tartaric acid; Dihydroxyfumarate; 2-Phosphoglycolate; 4-Hydroxy-2-oxoglutarate; 2-Hydroxy-3-oxopropanoate; D-Ribulose 1,5-bisphosphate; (R)-Methylmalonyl-CoA; Ethylene glycol; Mesaconate; 3-Ethylmalate; 3-Oxalomalate; 3-Propylmalate; Formyl phosphate; 2-Hydroxy-3-oxoadipate; 2-Hydroxy-3-oxosuccinate; trans-2,3-Epoxysuccinate; (R)-3-Hydroxybutanoyl-CoA; L-threo-3-Methylaspartate; L-Malyl-CoA; L-erythro-3-Methylmalyl-CoA; 2-Methylfumaryl-CoA; N-Formylderivatives; (2S)-Ethylmalonyl-CoA; (2S)-Methylsuccinyl-CoA; (2R)-Ethylmalonyl-CoA; D-Ribulose 1-phosphate

## Modules complete in this genome
* Glyoxylate cycle (M00012)
* Glycine cleavage system (M00621)

## Related pathways
* Glycolysis / Gluconeogenesis; Citrate cycle (TCA cycle); Pentose phosphate pathway; Ascorbate and aldarate metabolism; Fatty acid degradation; Purine metabolism; Alanine, aspartate and glutamate metabolism; Glycine, serine and threonine metabolism; Pyruvate metabolism; Carbon fixation by Calvin cycle; Vitamin B6 metabolism; Nitrogen metabolism
